# Biosynthesis of cofactors - Ctenopharyngodon idella (grass carp)
KEGG pathway cide01240
Organism: Ctenopharyngodon idella (grass carp) (Eukaryotes > Animals > Fishes > Cypriniformes)
The steps and any description are KEGG's general ones. This genome's genes are matched to them by orthology.
Class: Pathway map

Heme biosynthesis, animals and fungi, glycine => heme (module M00868, complete in this genome):
Step 1: Glycine => 5-Aminolevulinate. Succinyl-CoA + Glycine <=> 5-Aminolevulinate + CoA + CO2 (R00830, EC 2.3.1.37). Catalysed by 5-aminolevulinate synthase: alas1 (127522951).
Step 2: 5-Aminolevulinate => Porphobilinogen. 2 5-Aminolevulinate <=> Porphobilinogen + 2 H2O (R00036, EC 4.2.1.24). Catalysed by porphobilinogen synthase: alad (127513417).
Step 3: Porphobilinogen => Hydroxymethylbilane. Reaction R00084. No gene is listed for this step.
Step 4: Hydroxymethylbilane => Uroporphyrinogen III. Hydroxymethylbilane <=> Uroporphyrinogen III + H2O (R03165, EC 4.2.1.75). Catalysed by uroporphyrinogen-III synthase: uros (127524086).
Step 5: Uroporphyrinogen III => Coproporphyrinogen III. Uroporphyrinogen III <=> Coproporphyrinogen III + 4 CO2 (R03197, EC 4.1.1.37). Catalysed by uroporphyrinogen decarboxylase: urod (127521901).
Step 6: Coproporphyrinogen III => Protoporphyrinogen IX. Coproporphyrinogen III + Oxygen <=> Protoporphyrinogen IX + 2 CO2 + 2 H2O (R03220, EC 1.3.3.3). Catalysed by coproporphyrinogen III oxidase: cpox (127517009).
Step 7: Protoporphyrinogen IX => Protoporphyrin. Protoporphyrinogen IX + 3 Oxygen <=> Protoporphyrin + 3 Hydrogen peroxide (R03222, EC 1.3.3.4). Catalysed by protoporphyrinogen/coproporphyrinogen III oxidase: ppox (127496847).
Step 8: Protoporphyrin => Heme. Protoporphyrin + Fe2+ <=> Heme + 2 H+ (R00310, EC 4.98.1.1). Catalysed by protoporphyrin/coproporphyrin ferrochelatase: fech (127503618).

Ubiquinone biosynthesis, eukaryotes, 4-hydroxybenzoate + polyprenyl-PP => ubiquinone (module M00128, complete in this genome):
Step 1: 4-Hydroxybenzoate + all-trans-Polyprenyl diphosphate => 4-Hydroxy-3-polyprenylbenzoate. all-trans-Polyprenyl diphosphate + 4-Hydroxybenzoate <=> 4-Hydroxy-3-polyprenylbenzoate + Diphosphate (R05000, EC 2.5.1.39). Catalysed by 4-hydroxybenzoate polyprenyltransferase: coq2 (127512972).
Step 2: 4-Hydroxy-3-polyprenylbenzoate => 3,4-Dihydroxy-5-polyprenylbenzoate. 4-Hydroxy-3-polyprenylbenzoate + 2 Reduced [2Fe-2S] ferredoxin + Oxygen + 2 H+ <=> 3,4-Dihydroxy-5-polyprenylbenzoate + 2 Oxidized [2Fe-2S] ferredoxin + H2O (R08770, EC 1.14.15.45). Catalysed by 4-hydroxy-3-polyprenylbenzoate 5-hydroxylase / 2-methoxy-6-polyprenylphenol 4-hydroxylase: coq6 (127499225).
Step 3: 3,4-Dihydroxy-5-polyprenylbenzoate => 3-Methoxy-4-hydroxy-5-polyprenylbenzoate. 3,4-Dihydroxy-5-polyprenylbenzoate + S-Adenosyl-L-methionine <=> 3-Methoxy-4-hydroxy-5-polyprenylbenzoate + S-Adenosyl-L-homocysteine (R08771, EC 2.1.1.114). Catalysed by polyprenyldihydroxybenzoate methyltransferase / 3-demethylubiquinol 3-O-methyltransferase: coq3 (127497537).
Step 4: 3-Methoxy-4-hydroxy-5-polyprenylbenzoate => 2-Polyprenyl-6-methoxyphenol. 3-Methoxy-4-hydroxy-5-polyprenylbenzoate <=> 2-Polyprenyl-6-methoxyphenol + CO2 (R08772, EC 4.1.1.130). Catalysed by 4-hydroxy-3-methoxy-5-polyprenylbenzoate decarboxylase: coq4 (127513419).
Step 5: 2-Polyprenyl-6-methoxyphenol => 2-Methoxy-6-all-trans-polyprenyl-1,4-benzoquinol. 2-Polyprenyl-6-methoxyphenol + 2 Reduced [2Fe-2S] ferredoxin + Oxygen + 2 H+ <=> 2-Methoxy-6-all-trans-polyprenyl-1,4-benzoquinol + 2 Oxidized [2Fe-2S] ferredoxin + H2O (R13426, EC 1.14.15.46). Catalysed by 4-hydroxy-3-polyprenylbenzoate 5-hydroxylase / 2-methoxy-6-polyprenylphenol 4-hydroxylase: coq6.
Step 6: 2-Methoxy-6-all-trans-polyprenyl-1,4-benzoquinol => 5-Methoxy-2-methyl-3-(all-trans-polyprenyl)benzene-1,4-diol. S-Adenosyl-L-methionine + 2-Methoxy-6-all-trans-polyprenyl-1,4-benzoquinol <=> S-Adenosyl-L-homocysteine + 5-Methoxy-2-methyl-3-(all-trans-polyprenyl)benzene-1,4-diol (R09737, EC 2.1.1.201). Catalysed by 2-methoxy-6-polyprenyl-1,4-benzoquinol methylase: coq5 (127512843).
Step 7: 5-Methoxy-2-methyl-3-(all-trans-polyprenyl)benzene-1,4-diol => 2-Polyprenyl-3-methyl-6-methoxy-1,4-benzoquinone. Reaction R13456. No gene is listed for this step.
Step 8: 2-Polyprenyl-3-methyl-6-methoxy-1,4-benzoquinone => 2-Polyprenyl-3-methyl-5-hydroxy-6-methoxy-1,4-benzoquinone. Reaction R13408. No gene is listed for this step.
Step 9: 2-Polyprenyl-3-methyl-5-hydroxy-6-methoxy-1,4-benzoquinone => Ubiquinone. 2-Polyprenyl-3-methyl-5-hydroxy-6-methoxy-1,4-benzoquinone + S-Adenosyl-L-methionine <=> Ubiquinone + S-Adenosyl-L-homocysteine (R08781, EC 2.1.1.64). Catalysed by polyprenyldihydroxybenzoate methyltransferase / 3-demethylubiquinol 3-O-methyltransferase: coq3.

Adenine ribonucleotide biosynthesis, IMP => ADP,ATP (module M00049, complete in this genome):
Step 1: IMP => N6-(1,2-Dicarboxyethyl)-AMP. GTP + IMP + L-Aspartate <=> GDP + Orthophosphate + N6-(1,2-Dicarboxyethyl)-AMP (R01135, EC 6.3.4.4). Catalysed by adenylosuccinate synthase: adss1 (127498243), 127498426, adss2l (127503501), adss2 (127525383).
Step 2: N6-(1,2-Dicarboxyethyl)-AMP => AMP. N6-(1,2-Dicarboxyethyl)-AMP <=> Fumarate + AMP (R01083, EC 4.3.2.2). Catalysed by adenylosuccinate lyase: adsl (127508467).
Step 3: AMP => ADP. ATP + AMP <=> 2 ADP (R00127, EC 2.7.4.3). Catalysed by adenylate kinase: ak7b (127498647), ak2 (127500795), ak1 (127512030), ak5l (127512673), ak8 (127512702), ak4 (127513993), ak5 (127523548); adenylate kinase: ak6 (127512858); adenylate/nucleoside-diphosphate kinase: ak9 (127502797). Alternatively: Nucleoside triphosphate + AMP <=> NDP + ADP (R00333, EC 2.7.4.10). Catalysed by nucleoside-triphosphate--adenylate kinase: ak3 (127520550).
Step 4: ADP => ATP. ATP + NDP <=> ADP + Nucleoside triphosphate (R00331, EC 2.7.4.6). Catalysed by nucleoside-diphosphate kinase: 127500484, nme6 (127501866), nme4 (127508340), nme3 (127509674), nme7 (127514782), nme2a (127523920); adenylate/nucleoside-diphosphate kinase: ak9.

Pyrimidine ribonucleotide biosynthesis, UMP => UDP/UTP,CDP/CTP (module M00052, complete in this genome):
Step 1: UMP <=> UDP. ATP + UMP <=> ADP + UDP (R00158, EC 2.7.4.14). Catalysed by UMP-CMP kinase: cmpk1 (127523328); UMP-CMP kinase 2, mitochondrial: cmpk2 (127498382).
Step 2: UDP <=> UTP. ATP + UDP <=> ADP + UTP (R00156, EC 2.7.4.6). Catalysed by nucleoside-diphosphate kinase: 127500484, nme6, nme4, nme3, nme7, nme2a; adenylate/nucleoside-diphosphate kinase: ak9.
Step 3: UTP => CTP. ATP + UTP + Ammonia <=> ADP + Orthophosphate + CTP (R00571, EC 6.3.4.2). Catalysed by CTP synthase: ctps1b (127496936), ctps1a (127500769). Alternatively: ATP + UTP + L-Glutamine + H2O <=> ADP + Orthophosphate + CTP + L-Glutamate (R00573, EC 6.3.4.2). Catalysed by CTP synthase: ctps1b, ctps1a.
Step 4: CTP <=> CDP. ATP + CDP <=> ADP + CTP (R00570, EC 2.7.4.6). Catalysed by nucleoside-diphosphate kinase: 127500484, nme6, nme4, nme3, nme7, nme2a; adenylate/nucleoside-diphosphate kinase: ak9.

Molybdenum cofactor biosynthesis, GTP => molybdenum cofactor (module M00880, complete in this genome):
Step 1: GTP => (8S)-3',8-Cyclo-7,8-dihydroguanosine 5'-triphosphate. GTP + S-Adenosyl-L-methionine + Reduced acceptor <=> (8S)-3',8-Cyclo-7,8-dihydroguanosine 5'-triphosphate + 5'-Deoxyadenosine + L-Methionine + Acceptor (R09394, EC 4.1.99.22). Catalysed by GTP 3',8-cyclase / cyclic pyranopterin monophosphate synthase: mocs1 (127499142).
Step 2: (8S)-3',8-Cyclo-7,8-dihydroguanosine 5'-triphosphate => Precursor Z. (8S)-3',8-Cyclo-7,8-dihydroguanosine 5'-triphosphate + H2O <=> Precursor Z + Diphosphate (R11372, EC 4.6.1.17). Catalysed by GTP 3',8-cyclase / cyclic pyranopterin monophosphate synthase: mocs1.
Step 3: Precursor Z => Molybdopterin. Precursor Z + 2 Thiocarboxy-[sulfur-carrier protein] <=> Molybdopterin + 2 Sulfur-carrier protein (R09395, EC 2.8.1.12). Catalysed by molybdopterin synthase catalytic subunit: 127520911.
Step 4: Molybdopterin => Adenylated molybdopterin. ATP + Molybdopterin <=> Diphosphate + Adenylated molybdopterin (R09726, EC 2.7.7.75). Catalysed by gephyrin: gphna (127498719), gphnb (127502105).
Step 5: Adenylated molybdopterin => Molybdoenzyme molybdenum cofactor. Adenylated molybdopterin + Molybdate <=> Molybdoenzyme molybdenum cofactor + AMP + H2O (R09735, EC 2.10.1.1). Catalysed by gephyrin: gphna, gphnb.

C1-unit interconversion, eukaryotes (module M00141, complete in this genome):
Step 1: Tetrahydrofolate => 5,10-Methylenetetrahydrofolate. 5,10-Methylenetetrahydrofolate + Glycine + H2O <=> Tetrahydrofolate + L-Serine (R00945, EC 2.1.2.1). Catalysed by glycine hydroxymethyltransferase: shmt1 (127509530), shmt2 (127513883).
Step 2: 5,10-Methylenetetrahydrofolate <=> 5,10-Methenyltetrahydrofolate. 5,10-Methylenetetrahydrofolate + NADP+ <=> 5,10-Methenyltetrahydrofolate + NADPH (R01220, EC 1.5.1.5). Catalysed by methylenetetrahydrofolate dehydrogenase (NADP+) / methenyltetrahydrofolate cyclohydrolase / formyltetrahydrofolate synthetase: mthfd1b (127498593).
Step 3: 5,10-Methenyltetrahydrofolate <=> 10-Formyltetrahydrofolate. 5,10-Methenyltetrahydrofolate + H2O <=> 10-Formyltetrahydrofolate + H+ (R01655, EC 3.5.4.9). Catalysed by methylenetetrahydrofolate dehydrogenase (NADP+) / methenyltetrahydrofolate cyclohydrolase / formyltetrahydrofolate synthetase: mthfd1b.
Step 4: 10-Formyltetrahydrofolate => Tetrahydrofolate. Tetrahydrofolate + Formate + ATP <=> ADP + Orthophosphate + 10-Formyltetrahydrofolate (R00943, EC 6.3.4.3). Catalysed by methylenetetrahydrofolate dehydrogenase (NADP+) / methenyltetrahydrofolate cyclohydrolase / formyltetrahydrofolate synthetase: mthfd1b; monofunctional C1-tetrahydrofolate synthase, mitochondrial: mthfd1l (127502967).

Coenzyme A biosynthesis, pantothenate => CoA (module M00120, complete in this genome):
Step 1: Pantothenate => D-4'-Phosphopantothenate. Reaction R03018. No gene is listed for this step.
Step 2: D-4'-Phosphopantothenate => (R)-4'-Phosphopantothenoyl-L-cysteine. ATP + D-4'-Phosphopantothenate + L-Cysteine <=> AMP + Diphosphate + (R)-4'-Phosphopantothenoyl-L-cysteine (R04230, EC 6.3.2.51). Catalysed by phosphopantothenate---cysteine ligase (ATP): ppcs (127522667).
Step 3: (R)-4'-Phosphopantothenoyl-L-cysteine => Pantetheine 4'-phosphate. (R)-4'-Phosphopantothenoyl-L-cysteine <=> Pantetheine 4'-phosphate + CO2 (R03269, EC 4.1.1.36). Catalysed by phosphopantothenoylcysteine decarboxylase: ppcdc (127499787).
Step 4: Pantetheine 4'-phosphate => Dephospho-CoA. ATP + Pantetheine 4'-phosphate <=> Diphosphate + Dephospho-CoA (R03035, EC 2.7.7.3). Catalysed by phosphopantetheine adenylyltransferase / dephospho-CoA kinase: coasy (127506208).
Step 5: Dephospho-CoA => CoA. ATP + Dephospho-CoA <=> ADP + CoA (R00130, EC 2.7.1.24). Catalysed by dephospho-CoA kinase: dcakd (127506312); phosphopantetheine adenylyltransferase / dephospho-CoA kinase: coasy.

Lipoic acid biosynthesis, animals and bacteria, octanoyl-ACP => dihydrolipoyl-H => dihydrolipoyl-E2 (module M00883, complete in this genome):
Step 1: Octanoyl-[acp] => [Glycine cleavage system H]-N6-octanoyl-L-lysine. Octanoyl-[acp] + Glycine cleavage system H <=> [Glycine cleavage system H]-N6-octanoyl-L-lysine + Acyl-carrier protein (R12428, EC 2.3.1.181). Catalysed by lipoyl(octanoyl) transferase 2: lipt2 (127495089).
Step 2: [Glycine cleavage system H]-N6-octanoyl-L-lysine => Dihydrolipoylprotein. [Glycine cleavage system H]-N6-octanoyl-L-lysine + [Fe-S] cluster scaffold protein carrying a [4Fe-4S]2+ cluster + 2 S-Adenosyl-L-methionine + 2 Reduced [2Fe-2S] ferredoxin + 8 H+ <=> Dihydrolipoylprotein + [Fe-S] cluster scaffold protein + 2 Hydrogen sulfide + 4 Fe2+ + 2 L-Methionine + 2 5'-Deoxyadenosine + 2 Oxidized [2Fe-2S] ferredoxin (R12424, EC 2.8.1.8). Catalysed by lipoyl synthase: lias (127516358).
Step 3: Dihydrolipoylprotein => Enzyme N6-(dihydrolipoyl)lysine. Dihydrolipoylprotein + Lipoyl-carrier protein E2 <=> Glycine cleavage system H + Enzyme N6-(dihydrolipoyl)lysine (R12432, EC 2.3.1.204). Catalysed by lipoyltransferase 1: lipt1 (127512752).

Glutathione biosynthesis, glutamate => glutathione (module M00118, complete in this genome):
Step 1: L-Glutamate => gamma-L-Glutamyl-L-cysteine. ATP + L-Glutamate + L-Cysteine <=> ADP + Orthophosphate + gamma-L-Glutamyl-L-cysteine (R00894, EC 6.3.2.2). Catalysed by glutamate---cysteine ligase catalytic subunit: gclc (127524867); glutamate---cysteine ligase regulatory subunit: gclm (127516965).
Step 2: gamma-L-Glutamyl-L-cysteine => Glutathione. ATP + gamma-L-Glutamyl-L-cysteine + Glycine <=> ADP + Orthophosphate + Glutathione (R00497, EC 6.3.2.3). Catalysed by glutathione synthase: gss (127504540).

NAD biosynthesis, tryptophan => quinolinate => NAD (module M00912, partly present):
Step 1: L-Tryptophan => L-Formylkynurenine. L-Tryptophan + Oxygen <=> L-Formylkynurenine (R00678, EC 1.13.11.52). Catalysed by indoleamine 2,3-dioxygenase: ido1 (127517080).
Step 2: L-Formylkynurenine => L-Kynurenine. L-Formylkynurenine + H2O <=> Formate + L-Kynurenine (R01959, EC 3.5.1.9). Catalysed by arylformamidase: afmid (127522880).
Step 3: L-Kynurenine => 3-Hydroxy-L-kynurenine. L-Kynurenine + Oxygen + NADPH + H+ <=> 3-Hydroxy-L-kynurenine + NADP+ + H2O (R01960, EC 1.14.13.9). Catalysed by kynurenine 3-monooxygenase: 127525128.
Step 4: 3-Hydroxy-L-kynurenine => 3-Hydroxyanthranilate. 3-Hydroxy-L-kynurenine + H2O <=> 3-Hydroxyanthranilate + L-Alanine (R02668, EC 3.7.1.3). Catalysed by kynureninase: kynu (127513831).
Step 5: 3-Hydroxyanthranilate => 2-Amino-3-carboxymuconate semialdehyde. 3-Hydroxyanthranilate + Oxygen <=> 2-Amino-3-carboxymuconate semialdehyde (R02665, EC 1.13.11.6). Catalysed by 3-hydroxyanthranilate 3,4-dioxygenase: haao (127524955).
Step 6: 2-Amino-3-carboxymuconate semialdehyde => Quinolinate. Quinolinate + H2O <=> 2-Amino-3-carboxymuconate semialdehyde (R04293). Non-enzymatic.
Step 7: Quinolinate => Nicotinate D-ribonucleotide. Reaction R03348. No gene is listed for this step.
Step 8: Nicotinate D-ribonucleotide => Deamino-NAD+. ATP + Nicotinate D-ribonucleotide <=> Diphosphate + Deamino-NAD+ (R03005, EC 2.7.7.1, 2.7.7.18). Catalysed by nicotinamide mononucleotide adenylyltransferase: 127523043.
Step 9: Deamino-NAD+ => NAD+. ATP + Deamino-NAD+ + L-Glutamine + H2O <=> AMP + Diphosphate + NAD+ + L-Glutamate (R00257, EC 6.3.5.1). Catalysed by NAD+ synthase (glutamine-hydrolysing): nadsyn1 (127515952).

Ascorbate biosynthesis, animals, glucose-1P => ascorbate (module M00129, partly present):
Step 1: D-Glucose 1-phosphate => UDP-glucose. UTP + D-Glucose 1-phosphate <=> Diphosphate + UDP-glucose (R00289, EC 2.7.7.9). Catalysed by UTP--glucose-1-phosphate uridylyltransferase: ugp2b (127498143), ugp2a (127521374).
Step 2: UDP-glucose => UDP-glucuronate. UDP-glucose + H2O + 2 NAD+ <=> UDP-glucuronate + 2 NADH + 2 H+ (R00286, EC 1.1.1.22). Catalysed by UDPglucose 6-dehydrogenase: ugdh (127516351).
Step 3: UDP-glucuronate => beta-D-Glucuronoside. UDP-glucuronate + ROH <=> UDP + beta-D-Glucuronoside (R01383, EC 2.4.1.17). Catalysed by glucuronosyltransferase: 127499715, 127499963, 127506155, 127506652, ugt5a2 (127506653), 127506654, ugt5a1 (127506655), 127506656, 127506657, 127506658, 127510138, 127513198, 127513199, 127513619, ugt5g1 (127514364), ugt5e1 (127517075), 127518436, 127518444, 127519056, ugt5g2 (127520880), ugt5d1 (127521461), 127522205.
Step 4: beta-D-Glucuronoside => D-Glucuronate. H2O + beta-D-Glucuronoside <=> D-Glucuronate + Alcohol (R01478, EC 3.2.1.31). Catalysed by beta-glucuronidase: gusb (127513083).
Step 5: D-Glucuronate => L-Gulonate. L-Gulonate + NADP+ <=> D-Glucuronate + NADPH + H+ (R01481, EC 1.1.1.2). Catalysed by alcohol dehydrogenase (NADP+): akr1a1a (127513707), akr1a1b (127514816).
Step 6: L-Gulonate => L-Gulono-1,4-lactone. L-Gulono-1,4-lactone + H2O <=> L-Gulonate (R02933, EC 3.1.1.17). Catalysed by gluconolactonase: rgn (127514421).
Step 7: L-Gulono-1,4-lactone => Ascorbate. Reaction R03184 then R00647 or R10053. No gene is listed for this step.

De novo pyrimidine biosynthesis, glutamine (+ PRPP) => UMP (module M00051, partly present):
Step 1: L-Glutamine => Carbamoyl phosphate. 2 ATP + L-Glutamine + HCO3- + H2O <=> 2 ADP + Orthophosphate + L-Glutamate + Carbamoyl phosphate (R00575, EC 6.3.5.5). Catalysed by carbamoyl-phosphate synthase / aspartate carbamoyltransferase / dihydroorotase: cad (127501884).
Step 2: Carbamoyl phosphate => N-Carbamoyl-L-aspartate. Carbamoyl phosphate + L-Aspartate <=> Orthophosphate + N-Carbamoyl-L-aspartate (R01397, EC 2.1.3.2). Catalysed by carbamoyl-phosphate synthase / aspartate carbamoyltransferase / dihydroorotase: cad.
Step 3: N-Carbamoyl-L-aspartate => (S)-Dihydroorotate. (S)-Dihydroorotate + H2O <=> N-Carbamoyl-L-aspartate (R01993, EC 3.5.2.3). Catalysed by carbamoyl-phosphate synthase / aspartate carbamoyltransferase / dihydroorotase: cad.
Step 4: (S)-Dihydroorotate => Orotate. (S)-Dihydroorotate + Quinone <=> Orotate + Hydroquinone (R01868, EC 1.3.5.2). Catalysed by dihydroorotate dehydrogenase: dhodh (127515138).
Step 5: Orotate + 5-Phospho-alpha-D-ribose 1-diphosphate => Orotidine 5'-phosphate. Orotidine 5'-phosphate + Diphosphate <=> Orotate + 5-Phospho-alpha-D-ribose 1-diphosphate (R01870, EC 2.4.2.10). Catalysed by uridine monophosphate synthetase: umps (127518244).
Step 6: Orotidine 5'-phosphate => UMP. Orotidine 5'-phosphate <=> UMP + CO2 (R00965, EC 4.1.1.23). Catalysed by uridine monophosphate synthetase: umps.

Heme biosynthesis, bacteria, glutamyl-tRNA => coproporphyrin III => heme (module M00926, partly present):
Step 1: L-Glutamyl-tRNA(Glu) => (S)-4-Amino-5-oxopentanoate. Reaction R04109. No gene is listed for this step.
Step 2: (S)-4-Amino-5-oxopentanoate => 5-Aminolevulinate. Reaction R02272. No gene is listed for this step.
Step 3: 5-Aminolevulinate => Porphobilinogen. Reaction R00036 (alad), as in step 2 of module M00868.
Step 4: Porphobilinogen => Hydroxymethylbilane. Reaction R00084. No gene is listed for this step.
Step 5: Hydroxymethylbilane => Uroporphyrinogen III. Reaction R03165 (uros), as in step 4 of module M00868.
Step 6: Uroporphyrinogen III => Coproporphyrinogen III. Reaction R03197 (urod), as in step 5 of module M00868.
Step 7: Coproporphyrinogen III => Coproporphyrin III. Coproporphyrinogen III + 3 Oxygen <=> Coproporphyrin III + 3 Hydrogen peroxide (R04178, EC 1.3.3.15). Catalysed by protoporphyrinogen/coproporphyrinogen III oxidase: ppox.
Step 8: Coproporphyrin III => Fe-coproporphyrin III. Fe-coproporphyrin III + 2 H+ <=> Coproporphyrin III + Fe2+ (R11329, EC 4.99.1.9). Catalysed by protoporphyrin/coproporphyrin ferrochelatase: fech.
Step 9: Fe-coproporphyrin III => Heme. Reaction R11522. No gene is listed for this step.

NAD biosynthesis, aspartate => quinolinate => NAD (module M00115, partly present):
Step 1: L-Aspartate => Iminoaspartate. L-Aspartate + NAD+ <=> Iminoaspartate + NADH + H+ (R07410, EC 1.4.1.21). Catalysed by aspartate dehydrogenase: aspdh (127508697). Alternatively: L-Aspartate + NADP+ <=> Iminoaspartate + NADPH + H+ (R07407, EC 1.4.1.21). Catalysed by aspartate dehydrogenase: aspdh.
Step 2: Iminoaspartate => Quinolinate. Reaction R04292. No gene is listed for this step.
Step 3: Quinolinate => Nicotinate D-ribonucleotide. Reaction R03348. No gene is listed for this step.
Step 4: Nicotinate D-ribonucleotide => Deamino-NAD+. Reaction R03005 (127523043), as in step 8 of module M00912.
Step 5: Deamino-NAD+ => NAD+. Reaction R00257 (nadsyn1), as in step 9 of module M00912.

Lipoic acid biosynthesis, plants and bacteria, octanoyl-ACP => dihydrolipoyl-E2/H (module M00881, partly present):
Step 1: Octanoyl-[acp] => [Lipoyl-carrier protein E2]-N6-octanoyl-L-lysine. Octanoyl-[acp] + Lipoyl-carrier protein E2 <=> [Lipoyl-carrier protein E2]-N6-octanoyl-L-lysine + Acyl-carrier protein (R12427, EC 2.3.1.181). Catalysed by lipoyltransferase 1: lipt1.
Step 2: [Lipoyl-carrier protein E2]-N6-octanoyl-L-lysine => Enzyme N6-(dihydrolipoyl)lysine. [Lipoyl-carrier protein E2]-N6-octanoyl-L-lysine + [Fe-S] cluster scaffold protein carrying a [4Fe-4S]2+ cluster + 2 S-Adenosyl-L-methionine + 2 Reduced [2Fe-2S] ferredoxin + 8 H+ <=> Enzyme N6-(dihydrolipoyl)lysine + [Fe-S] cluster scaffold protein + 2 Hydrogen sulfide + 4 Fe2+ + 2 L-Methionine + 2 5'-Deoxyadenosine + 2 Oxidized [2Fe-2S] ferredoxin (R12423, EC 2.8.1.8). Catalysed by lipoyl synthase: lias.
Step 3: From the substrate of step 1: Octanoyl-[acp] => [Glycine cleavage system H]-N6-octanoyl-L-lysine. Reaction R12428 (lipt2), as in step 1 of module M00883.
Step 4: [Glycine cleavage system H]-N6-octanoyl-L-lysine => Dihydrolipoylprotein. Reaction R12424 (lias), as in step 2 of module M00883.

Further reactions:
  L-Glutamate => L-Glutamyl-tRNA(Glu). tRNA(Glu) + L-Glutamate + ATP <=> L-Glutamyl-tRNA(Glu) + Diphosphate + AMP (R05578, EC 6.1.1.17). Catalysed by glutamyl-tRNA synthetase: ears2 (127523668); bifunctional glutamyl/prolyl-tRNA synthetase: eprs1 (127498079).
  Malonyl-[acp] methyl ester => 3-Ketoglutaryl-[acp] methyl ester. Malonyl-[acp] methyl ester + Malonyl-[acyl-carrier protein] <=> 3-Ketoglutaryl-[acp] methyl ester + CO2 + Acyl-carrier protein (R10115, EC 2.3.1.179). Catalysed by 3-oxoacyl-[acyl-carrier-protein] synthase II: oxsm (127501532).
  Glutaryl-[acp] methyl ester => 3-Ketopimeloyl-[acp] methyl ester. Glutaryl-[acp] methyl ester + Malonyl-[acyl-carrier protein] <=> 3-Ketopimeloyl-[acp] methyl ester + CO2 + Acyl-carrier protein (R10119, EC 2.3.1.179). Catalysed by 3-oxoacyl-[acyl-carrier-protein] synthase II: oxsm.
  Riboflavin => FMN. ATP + Riboflavin <=> ADP + FMN (R00549, EC 2.7.1.26). Catalysed by riboflavin kinase: rfk (127517043).
  FMN => FAD. ATP + FMN <=> Diphosphate + FAD (R00161, EC 2.7.7.2). Catalysed by FAD synthetase: flad1 (127497923).
  Cob(II)yrinate a,c diamide => Adenosyl cobyrinate a,c diamide. 2 ATP + 2 Cob(II)yrinate a,c diamide + [Reduced NADPH---hemoprotein reductase] <=> 2 Triphosphate + 2 Adenosyl cobyrinate a,c diamide + [Oxidized NADPH---hemoprotein reductase] (R12184, EC 2.5.1.17). Catalysed by cob(I)alamin adenosyltransferase: mmab (127512771).
  D-Fructose 6-phosphate => D-Mannose 6-phosphate. D-Mannose 6-phosphate <=> D-Fructose 6-phosphate (R00772, EC 5.3.1.8). Catalysed by mannose-6-phosphate isomerase: mpi (127506536).
  D-Mannose 6-phosphate <=> D-Mannose 1-phosphate (R01818, EC 5.4.2.8). Catalysed by phosphomannomutase: pmm1 (127510026), pmm2 (127510604).
  D-Mannose 1-phosphate => GDP-mannose. GTP + D-Mannose 1-phosphate <=> Diphosphate + GDP-mannose (R00885, EC 2.7.7.13). Catalysed by mannose-1-phosphate guanylyltransferase: gmppab (127514550), gmppaa (127518439), gmppb (127520581).
  Dihydropteroate => Dihydrofolate. ATP + Dihydropteroate + L-Glutamate <=> ADP + Orthophosphate + Dihydrofolate (R02237, EC 6.3.2.17). Catalysed by folylpolyglutamate synthase: fpgs (127503739).
  2-Oxo-3-hydroxy-4-phosphobutanoate <=> O-Phospho-4-hydroxy-L-threonine. O-Phospho-4-hydroxy-L-threonine + 2-Oxoglutarate <=> 2-Oxo-3-hydroxy-4-phosphobutanoate + L-Glutamate (R05085, EC 2.6.1.52). Catalysed by phosphoserine aminotransferase: psat1 (127513397).
  Pyridoxine phosphate => Pyridoxal phosphate. Pyridoxine phosphate + Oxygen <=> Hydrogen peroxide + Pyridoxal phosphate (R00278, EC 1.4.3.5). Catalysed by pyridoxamine 5'-phosphate oxidase: pnpo (127523618).
  Thiamin monophosphate => Thiamine. Thiamin monophosphate + H2O <=> Thiamine + Orthophosphate (R02135, EC 3.1.3.1). Catalysed by alkaline phosphatase: 127495080, 127495177, alpi.2 (127521791), 127521911, alpl (127522546).
  Thiamine => Thiamin diphosphate. ATP + Thiamine <=> AMP + Thiamin diphosphate (R00619, EC 2.7.6.2). Catalysed by thiamine pyrophosphokinase: tpk1 (127505876).
  L-Valine <=> 3-Methyl-2-oxobutanoic acid. L-Valine + 2-Oxoglutarate <=> 3-Methyl-2-oxobutanoic acid + L-Glutamate (R01214, EC 2.6.1.42). Catalysed by branched-chain amino acid aminotransferase: bcat1 (127511343).
  3-Aminopropanal => beta-Alanine. 3-Aminopropanal + NAD+ + H2O <=> beta-Alanine + NADH + H+ (R00904, EC 1.2.1.3). Catalysed by aldehyde dehydrogenase (NAD+): aldh3a2a (127495878), aldh3a1 (127496133), aldh3a2b (127503156), aldh16a1 (127509212), 127513243.
  7,8-Dihydroneopterin 3'-triphosphate => 7,8-Dihydroneopterin. 7,8-Dihydroneopterin 3'-triphosphate + 3 H2O <=> 7,8-Dihydroneopterin + 3 Orthophosphate (R04620, EC 3.1.3.1). Catalysed by alkaline phosphatase: 127495080, 127495177, alpi.2, 127521911, alpl.
  Phylloquinol => Vitamin K1 epoxide. Gla protein + Vitamin K1 epoxide + H2O <=> Gla protein precursor + Phylloquinol + CO2 + Oxygen (R05144, EC 4.1.1.90). Catalysed by vitamin K-dependent gamma-carboxylase: ggcx (127520621).
  Heme => Heme O. Heme + H2O + trans,trans-Farnesyl diphosphate <=> Heme O + Diphosphate (R07411, EC 2.5.1.141). Catalysed by heme o synthase: cox10 (127523517).
  Heme O => Heme A. Heme O + H2O + 2 Acceptor <=> Heme A + 2 Reduced acceptor (R07412, EC 1.17.99.9). Catalysed by heme a synthase: cox15 (127525243).
  GTP => 7,8-Dihydroneopterin 3'-triphosphate. GTP + H2O <=> 7,8-Dihydroneopterin 3'-triphosphate + Formate (R00424, EC 3.5.4.16). Catalysed by GTP cyclohydrolase IA: gch1 (127498553), gch2 (127524020).
  7,8-Dihydroneopterin 3'-triphosphate => 6-Pyruvoyltetrahydropterin. 7,8-Dihydroneopterin 3'-triphosphate <=> 6-Pyruvoyltetrahydropterin + Triphosphate (R04286, EC 4.2.3.12). Catalysed by 6-pyruvoyltetrahydropterin/6-carboxytetrahydropterin synthase: pts (127523980).
  6-Pyruvoyltetrahydropterin => Tetrahydrobiopterin. Tetrahydrobiopterin + 2 NADP+ <=> 6-Pyruvoyltetrahydropterin + 2 NADPH + 2 H+ (R08208, EC 1.1.1.153). Catalysed by sepiapterin reductase: spra (127512617), sprb (127517389).
  Menaquinol => 2,3-Epoxymenaquinone. 2,3-Epoxymenaquinone + Gla protein + H2O <=> Menaquinol + Gla protein precursor + CO2 + Oxygen (R09991, EC 4.1.1.90). Catalysed by vitamin K-dependent gamma-carboxylase: ggcx.
  Tetrahydrofolate <=> THF-L-glutamate. ATP + Tetrahydrofolate + L-Glutamate <=> ADP + Orthophosphate + THF-L-glutamate (R00942, EC 6.3.2.17). Catalysed by folylpolyglutamate synthase: fpgs.
  Enzyme N6-(dihydrolipoyl)lysine <=> Enzyme N6-(lipoyl)lysine. Enzyme N6-(dihydrolipoyl)lysine + NAD+ <=> Enzyme N6-(lipoyl)lysine + NADH + H+ (R07618, EC 1.8.1.4). Catalysed by dihydrolipoyl dehydrogenase: dldh (127507420).
  Pyridoxal <=> Pyridoxal phosphate. Pyridoxal phosphate + H2O <=> Pyridoxal + Orthophosphate (R00173, EC 3.1.3.74). Catalysed by pyridoxal phosphatase: pdxp (127520109); pyridoxal phosphate phosphatase PHOSPHO2: phospho2 (127514766).
  Pyridoxal <=> Pyridoxal phosphate. ATP + Pyridoxal <=> ADP + Pyridoxal phosphate (R00174, EC 2.7.1.35). Catalysed by pyridoxine kinase: pdxka (127518708).
  Nicotinate => Nicotinate D-ribonucleotide. Nicotinate D-ribonucleotide + Diphosphate + ADP + Orthophosphate <=> Nicotinate + 5-Phospho-alpha-D-ribose 1-diphosphate + ATP + H2O + H+ (R01724, EC 6.3.4.21). Catalysed by nicotinate phosphoribosyltransferase: naprt (127502540).
  Cob(I)alamin => Cobamide coenzyme. ATP + Cob(I)alamin <=> Triphosphate + Cobamide coenzyme (R01492, EC 2.5.1.17). Catalysed by cob(I)alamin adenosyltransferase: mmab.
  Pyridoxine <=> Pyridoxine phosphate. ATP + Pyridoxine <=> ADP + Pyridoxine phosphate (R01909, EC 2.7.1.35). Catalysed by pyridoxine kinase: pdxka.
  Pyridoxine <=> Pyridoxine phosphate. Pyridoxine + Orthophosphate <=> Pyridoxine phosphate + H2O (R01911, EC 3.1.3.74). Catalysed by pyridoxal phosphatase: pdxp; pyridoxal phosphate phosphatase PHOSPHO2: phospho2.
  Retinol <=> Retinal. Retinol + NAD+ <=> Retinal + NADH + H+ (R02124, EC 1.1.1.105). Catalysed by all-trans-retinol dehydrogenase (NAD+): si:dkey-221h15.4 (127502309), sdr16c5a (127502721), sdr16c5b (127515865).
  3-(4-Hydroxyphenyl)pyruvate => Homogentisate. 3-(4-Hydroxyphenyl)pyruvate + Oxygen <=> Homogentisate + CO2 (R02521, EC 1.13.11.27). Catalysed by 4-hydroxyphenylpyruvate dioxygenase: hpda (127513102), hpdb (127517246).
  L-Cysteine => [Enzyme]-S-sulfanylcysteine. [Enzyme]-cysteine + L-Cysteine <=> [Enzyme]-S-sulfanylcysteine + L-Alanine (R07460, EC 2.8.1.7). Catalysed by cysteine desulfurase: nfs1 (127522454).
  Retinol <=> Retinal. Retinol + NADP+ <=> Retinal + NADPH + H+ (R08379, EC 1.1.1.300). Catalysed by retinol dehydrogenase 12: crdhl (127497792), crdh (127501403), si:dkey-73n8.3 (127505874), zgc:112332 (127505875), rdh12l (127506221), si:dkey-94e7.2 (127506634), si:ch211-107o10.3 (127515143), rdh12 (127524597).
  THF-polyglutamate <=> THF-polyglutamate. ATP + THF-polyglutamate(n) + L-Glutamate <=> ADP + Orthophosphate + THF-polyglutamate(n+1) (R04241, EC 6.3.2.17). Catalysed by folylpolyglutamate synthase: fpgs.
  THF-polyglutamate => Tetrahydrofolate. THF-polyglutamate + (n-1) H2O <=> Tetrahydrofolate + (n-1) L-Glutamate (R04242, EC 3.4.19.9). Catalysed by gamma-glutamyl hydrolase: ggh (127516561), gghl (127517836), zgc:171566 (127519816).

Modules complete in this genome:
  Ubiquinone biosynthesis, eukaryotes, 4-hydroxybenzoate + polyprenyl-PP => ubiquinone (M00128)
  Adenine ribonucleotide biosynthesis, IMP => ADP,ATP (M00049)
  Pyrimidine ribonucleotide biosynthesis, UMP => UDP/UTP,CDP/CTP (M00052)
  C1-unit interconversion, eukaryotes (M00141)
  Glutathione biosynthesis, glutamate => glutathione (M00118)
  Coenzyme A biosynthesis, pantothenate => CoA (M00120)
  Heme biosynthesis, animals and fungi, glycine => heme (M00868)
  Tetrahydrobiopterin biosynthesis, GTP => BH4 (M00842)
  Lipoic acid biosynthesis, eukaryotes, octanoyl-ACP => dihydrolipoyl-H (M00882)
  Lipoic acid biosynthesis, animals and bacteria, octanoyl-ACP => dihydrolipoyl-H => dihydrolipoyl-E2 (M00883)
  Molybdenum cofactor biosynthesis, GTP => molybdenum cofactor (M00880)
